Pyrimidine catabolism in Escherichia coli DEC14C
Subsystem of AGORA2 Escherichia coli DEC14C, a genome-scale metabolic model of Escherichia coli DEC14C, version 2.01. It holds 16 reactions and 18 genes.

1. ATP:2-deoxy-5-hydroxymethylcytidine-5-diphosphate phosphotransferase
   2-Deoxy-5-hydroxymethylcytidine-5-diphosphate + ATP ⇌ 2-Deoxy-5-hydroxymethylcytidine-5-triphosphate + ADP  (cytosol)
   Genes: WP_000963837.1

2. Cytosine Deaminase, EC 3.5.4.1
   cytosine + H2O + H+ → Ammonium + uracil  (cytosol)
   Genes: WP_001433172.1 or BD97_RS21025

3. Pyrimidine-Nucleoside Phosphorylase (Uracil), EC 2.4.2.2, 2.4.2.3
   phosphate + Uridine ⇌ alpha-D-Ribose 1-phosphate + uracil  (cytosol)
   Genes: WP_000045177.1 or BD97_RS03150

4. dCTP aminohydrolase (dUMP-forming)
   dCTP + 2 H2O → dUMP + Ammonium + Diphosphate  (cytosol)
   Genes: WP_000553551.1 or BD97_RS11795

5. 5-Nucleotidase (dUMP), EC 3.1.3.5, 3.1.3.89
   dUMP + H2O → Deoxyuridine + phosphate  (cytosol)
   Genes: BD97_RS20350 or BD97_RS08955

6. Dihydropyrimidinase (5, 6-Dihydrouracil), EC 3.5.2.2
   5,6-dihydrouracil + H2O → N-carbamoyl-beta-alaninate + H+  (cytosol)
   Genes: BD97_RS01120

7. Dihydropyrimidinase (Dihydrothymine), EC 3.5.2.2
   5,6-dihydrothymine + H2O → 3-Ureidoisobutyrate + H+  (cytosol)
   Genes: BD97_RS01120

8. DUTP Diphosphatase, EC 3.6.1.-, 3.6.1.23, 3.6.1.9
   dUTP + H2O → dUMP + H+ + Diphosphate  (cytosol)
   Genes: (BD97_RS04355 or WP_000976070.1) or (WP_001305111.1 or BD97_RS07110 or WP_000892317.1)

9. 5-Methylcytosine aminohydrolase, EC 3.5.4.1
   5-Methylcytosine + H2O + H+ → Ammonium + Thymine  (cytosol)
   Genes: WP_001433172.1 or BD97_RS21025

10. Thymidine Phosphorylase, EC 2.4.2.2, 2.4.2.4
   phosphate + Thymidine ⇌ 2-Deoxy-D-ribose 1-phosphate + Thymine  (cytosol)
   Genes: WP_000477808.1 or BD97_RS00160

11. 5-Nucleotidase (UMP), EC 3.1.3.5
   H2O + UMP → phosphate + Uridine  (cytosol)
   Genes: BD97_RS20350

12. 5-Nucleotidase (dCMP), EC 3.1.3.5, 3.1.3.89
   dCMP + H2O → Deoxycytidine + phosphate  (cytosol)
   Genes: BD97_RS20350

13. Deoxycytidine Deaminase, EC 3.5.4.5
   Deoxycytidine + H2O + H+ → Deoxyuridine + Ammonium  (cytosol)
   Genes: (BD97_RS11795 or WP_000553551.1) or BD97_RS20140

14. 5-Nucleotidase (CMP), EC 3.1.3.5, 3.1.3.91
   CMP + H2O → Cytidine + phosphate  (cytosol)
   Genes: BD97_RS20350

15. Cytidine Deaminase, EC 3.5.4.5
   Cytidine + H2O + H+ → Ammonium + Uridine  (cytosol)
   Genes: (BD97_RS11795 or WP_000553551.1) or BD97_RS20140

16. 5-Nucleotidase (dTMP), EC 3.1.3.35, 3.1.3.5, 3.1.3.89
   dTMP + H2O → phosphate + Thymidine  (cytosol)
   Genes: BD97_RS20350